Reactions with no subsystem in an organism or community that the file does not name (part 90 of 106)
Subsystem of modelKMX_Hemoglobin (edkerk/pcSecYeastSpecies), a genome-scale metabolic model of an organism or community that the file does not name. It holds 17128 reactions and 738 genes.

15674. r_KLMA_80165_peptide_translation
   781 ATP + 1562 H2O + 781 GTP + 23 Val-tRNA(Val) + 31 Ile-tRNA(Ile) + 46 Leu-tRNA(Leu) + Trp-tRNA(Trp) + 6 Met-tRNA(Met) + 6 Cys-tRNA(Cys) + 4 His-tRNA(His) + 16 Tyr-tRNA(Tyr) + 22 Ala-tRNA(Ala) + 23 Asn-tRNA(Asn) + 12 Gln-tRNA(Gln) + 21 Gly-tRNA(Gly) + 27 Lys-tRNA(Lys) + 11 Phe-tRNA(Phe) + 19 Pro-tRNA(Pro) + 23 Ser-tRNA(Ser) + 25 Thr-tRNA(Thr) + 25 Asp-tRNA(Asp) + 19 s_0428 + 30 s_0748 -> 1562 H+ + 781 ADP + 1562 phosphate + 781 GDP + 23 tRNA(Val), cytoplasmic + 31 tRNA(Ile), cytoplasmic + 46 tRNA(Leu), cytoplasmic + tRNA(Trp), cytoplasmic + 6 tRNA(Met), cytoplasmic + 6 tRNA(Cys), cytoplasmic + 4 tRNA(His), cytoplasmic + 16 tRNA(Tyr), cytoplasmic + 22 tRNA(Ala), cytoplasmic + 23 tRNA(Asn), cytoplasmic + 12 tRNA(Gln), cytoplasmic + 21 tRNA(Gly), cytoplasmic + 27 tRNA(Lys), cytoplasmic + 11 tRNA(Phe), cytoplasmic + 19 tRNA(Pro), cytoplasmic + 23 tRNA(Ser), cytoplasmic + 25 tRNA(Thr), cytoplasmic + 25 tRNA(Asp), cytoplasmic + KLMA 80165 peptide + 19 s_1583 + 30 s_1591  (cytoplasm)

15675. r_KLMA_80174_peptide_translation
   1099 ATP + 2198 H2O + 1099 GTP + 39 Val-tRNA(Val) + 44 Ile-tRNA(Ile) + 55 Leu-tRNA(Leu) + 8 Trp-tRNA(Trp) + 20 Met-tRNA(Met) + 12 Cys-tRNA(Cys) + His-tRNA(His) + 24 Tyr-tRNA(Tyr) + 44 Ala-tRNA(Ala) + 17 Asn-tRNA(Asn) + 15 Gln-tRNA(Gln) + 45 Gly-tRNA(Gly) + 30 Lys-tRNA(Lys) + 34 Phe-tRNA(Phe) + 19 Pro-tRNA(Pro) + 48 Ser-tRNA(Ser) + 31 Thr-tRNA(Thr) + 22 Asp-tRNA(Asp) + 21 s_0428 + 20 s_0748 -> 2198 H+ + 1099 ADP + 2198 phosphate + 1099 GDP + 39 tRNA(Val), cytoplasmic + 44 tRNA(Ile), cytoplasmic + 55 tRNA(Leu), cytoplasmic + 8 tRNA(Trp), cytoplasmic + 20 tRNA(Met), cytoplasmic + 12 tRNA(Cys), cytoplasmic + tRNA(His), cytoplasmic + 24 tRNA(Tyr), cytoplasmic + 44 tRNA(Ala), cytoplasmic + 17 tRNA(Asn), cytoplasmic + 15 tRNA(Gln), cytoplasmic + 45 tRNA(Gly), cytoplasmic + 30 tRNA(Lys), cytoplasmic + 34 tRNA(Phe), cytoplasmic + 19 tRNA(Pro), cytoplasmic + 48 tRNA(Ser), cytoplasmic + 31 tRNA(Thr), cytoplasmic + 22 tRNA(Asp), cytoplasmic + KLMA 80174 peptide + 21 s_1583 + 20 s_1591  (cytoplasm)

15676. r_KLMA_80178_peptide_translation
   1113 ATP + 2226 H2O + 1113 GTP + 19 Val-tRNA(Val) + 34 Ile-tRNA(Ile) + 49 Leu-tRNA(Leu) + 12 Trp-tRNA(Trp) + 15 Met-tRNA(Met) + 3 Cys-tRNA(Cys) + 13 His-tRNA(His) + 28 Tyr-tRNA(Tyr) + 32 Ala-tRNA(Ala) + 22 Asn-tRNA(Asn) + 15 Gln-tRNA(Gln) + 48 Gly-tRNA(Gly) + 41 Lys-tRNA(Lys) + 29 Phe-tRNA(Phe) + 35 Pro-tRNA(Pro) + 25 Ser-tRNA(Ser) + 36 Thr-tRNA(Thr) + 39 Asp-tRNA(Asp) + 19 s_0428 + 42 s_0748 -> 2226 H+ + 1113 ADP + 2226 phosphate + 1113 GDP + 19 tRNA(Val), cytoplasmic + 34 tRNA(Ile), cytoplasmic + 49 tRNA(Leu), cytoplasmic + 12 tRNA(Trp), cytoplasmic + 15 tRNA(Met), cytoplasmic + 3 tRNA(Cys), cytoplasmic + 13 tRNA(His), cytoplasmic + 28 tRNA(Tyr), cytoplasmic + 32 tRNA(Ala), cytoplasmic + 22 tRNA(Asn), cytoplasmic + 15 tRNA(Gln), cytoplasmic + 48 tRNA(Gly), cytoplasmic + 41 tRNA(Lys), cytoplasmic + 29 tRNA(Phe), cytoplasmic + 35 tRNA(Pro), cytoplasmic + 25 tRNA(Ser), cytoplasmic + 36 tRNA(Thr), cytoplasmic + 39 tRNA(Asp), cytoplasmic + KLMA 80178 peptide + 19 s_1583 + 42 s_1591  (cytoplasm)

15677. r_KLMA_80179_peptide_translation
   1029 ATP + 2058 H2O + 1029 GTP + 38 Val-tRNA(Val) + 42 Ile-tRNA(Ile) + 54 Leu-tRNA(Leu) + 6 Trp-tRNA(Trp) + 14 Met-tRNA(Met) + 15 Cys-tRNA(Cys) + 4 His-tRNA(His) + 22 Tyr-tRNA(Tyr) + 25 Ala-tRNA(Ala) + 18 Asn-tRNA(Asn) + 7 Gln-tRNA(Gln) + 44 Gly-tRNA(Gly) + 28 Lys-tRNA(Lys) + 39 Phe-tRNA(Phe) + 16 Pro-tRNA(Pro) + 55 Ser-tRNA(Ser) + 33 Thr-tRNA(Thr) + 19 Asp-tRNA(Asp) + 14 s_0428 + 21 s_0748 -> 2058 H+ + 1029 ADP + 2058 phosphate + 1029 GDP + 38 tRNA(Val), cytoplasmic + 42 tRNA(Ile), cytoplasmic + 54 tRNA(Leu), cytoplasmic + 6 tRNA(Trp), cytoplasmic + 14 tRNA(Met), cytoplasmic + 15 tRNA(Cys), cytoplasmic + 4 tRNA(His), cytoplasmic + 22 tRNA(Tyr), cytoplasmic + 25 tRNA(Ala), cytoplasmic + 18 tRNA(Asn), cytoplasmic + 7 tRNA(Gln), cytoplasmic + 44 tRNA(Gly), cytoplasmic + 28 tRNA(Lys), cytoplasmic + 39 tRNA(Phe), cytoplasmic + 16 tRNA(Pro), cytoplasmic + 55 tRNA(Ser), cytoplasmic + 33 tRNA(Thr), cytoplasmic + 19 tRNA(Asp), cytoplasmic + KLMA 80179 peptide + 14 s_1583 + 21 s_1591  (cytoplasm)

15678. r_KLMA_80180_peptide_translation
   1113 ATP + 2226 H2O + 1113 GTP + 19 Val-tRNA(Val) + 34 Ile-tRNA(Ile) + 49 Leu-tRNA(Leu) + 12 Trp-tRNA(Trp) + 15 Met-tRNA(Met) + 3 Cys-tRNA(Cys) + 13 His-tRNA(His) + 28 Tyr-tRNA(Tyr) + 32 Ala-tRNA(Ala) + 22 Asn-tRNA(Asn) + 15 Gln-tRNA(Gln) + 48 Gly-tRNA(Gly) + 41 Lys-tRNA(Lys) + 29 Phe-tRNA(Phe) + 35 Pro-tRNA(Pro) + 25 Ser-tRNA(Ser) + 36 Thr-tRNA(Thr) + 39 Asp-tRNA(Asp) + 19 s_0428 + 42 s_0748 -> 2226 H+ + 1113 ADP + 2226 phosphate + 1113 GDP + 19 tRNA(Val), cytoplasmic + 34 tRNA(Ile), cytoplasmic + 49 tRNA(Leu), cytoplasmic + 12 tRNA(Trp), cytoplasmic + 15 tRNA(Met), cytoplasmic + 3 tRNA(Cys), cytoplasmic + 13 tRNA(His), cytoplasmic + 28 tRNA(Tyr), cytoplasmic + 32 tRNA(Ala), cytoplasmic + 22 tRNA(Asn), cytoplasmic + 15 tRNA(Gln), cytoplasmic + 48 tRNA(Gly), cytoplasmic + 41 tRNA(Lys), cytoplasmic + 29 tRNA(Phe), cytoplasmic + 35 tRNA(Pro), cytoplasmic + 25 tRNA(Ser), cytoplasmic + 36 tRNA(Thr), cytoplasmic + 39 tRNA(Asp), cytoplasmic + KLMA 80180 peptide + 19 s_1583 + 42 s_1591  (cytoplasm)

15679. r_KLMA_80185_peptide_translation
   627 ATP + 1254 H2O + 627 GTP + 18 Val-tRNA(Val) + 12 Ile-tRNA(Ile) + 22 Leu-tRNA(Leu) + 10 Trp-tRNA(Trp) + 6 Met-tRNA(Met) + 4 Cys-tRNA(Cys) + 2 His-tRNA(His) + 12 Tyr-tRNA(Tyr) + 34 Ala-tRNA(Ala) + 17 Asn-tRNA(Asn) + 11 Gln-tRNA(Gln) + 23 Gly-tRNA(Gly) + 17 Lys-tRNA(Lys) + 16 Phe-tRNA(Phe) + 7 Pro-tRNA(Pro) + 32 Ser-tRNA(Ser) + 22 Thr-tRNA(Thr) + 28 Asp-tRNA(Asp) + 5 s_0428 + 15 s_0748 -> 1254 H+ + 627 ADP + 1254 phosphate + 627 GDP + 18 tRNA(Val), cytoplasmic + 12 tRNA(Ile), cytoplasmic + 22 tRNA(Leu), cytoplasmic + 10 tRNA(Trp), cytoplasmic + 6 tRNA(Met), cytoplasmic + 4 tRNA(Cys), cytoplasmic + 2 tRNA(His), cytoplasmic + 12 tRNA(Tyr), cytoplasmic + 34 tRNA(Ala), cytoplasmic + 17 tRNA(Asn), cytoplasmic + 11 tRNA(Gln), cytoplasmic + 23 tRNA(Gly), cytoplasmic + 17 tRNA(Lys), cytoplasmic + 16 tRNA(Phe), cytoplasmic + 7 tRNA(Pro), cytoplasmic + 32 tRNA(Ser), cytoplasmic + 22 tRNA(Thr), cytoplasmic + 28 tRNA(Asp), cytoplasmic + KLMA 80185 peptide + 5 s_1583 + 15 s_1591  (cytoplasm)

15680. r_KLMA_80197_peptide_translation
   3553 ATP + 7106 H2O + 3553 GTP + 85 Val-tRNA(Val) + 158 Ile-tRNA(Ile) + 189 Leu-tRNA(Leu) + 35 Trp-tRNA(Trp) + 36 Met-tRNA(Met) + 31 Cys-tRNA(Cys) + 35 His-tRNA(His) + 77 Tyr-tRNA(Tyr) + 82 Ala-tRNA(Ala) + 79 Asn-tRNA(Asn) + 69 Gln-tRNA(Gln) + 86 Gly-tRNA(Gly) + 92 Lys-tRNA(Lys) + 138 Phe-tRNA(Phe) + 75 Pro-tRNA(Pro) + 151 Ser-tRNA(Ser) + 103 Thr-tRNA(Thr) + 74 Asp-tRNA(Asp) + 89 s_0428 + 92 s_0748 -> 7106 H+ + 3553 ADP + 7106 phosphate + 3553 GDP + 85 tRNA(Val), cytoplasmic + 158 tRNA(Ile), cytoplasmic + 189 tRNA(Leu), cytoplasmic + 35 tRNA(Trp), cytoplasmic + 36 tRNA(Met), cytoplasmic + 31 tRNA(Cys), cytoplasmic + 35 tRNA(His), cytoplasmic + 77 tRNA(Tyr), cytoplasmic + 82 tRNA(Ala), cytoplasmic + 79 tRNA(Asn), cytoplasmic + 69 tRNA(Gln), cytoplasmic + 86 tRNA(Gly), cytoplasmic + 92 tRNA(Lys), cytoplasmic + 138 tRNA(Phe), cytoplasmic + 75 tRNA(Pro), cytoplasmic + 151 tRNA(Ser), cytoplasmic + 103 tRNA(Thr), cytoplasmic + 74 tRNA(Asp), cytoplasmic + KLMA 80197 peptide + 89 s_1583 + 92 s_1591  (cytoplasm)

15681. r_KLMA_80200_peptide_translation
   1113 ATP + 2226 H2O + 1113 GTP + 19 Val-tRNA(Val) + 34 Ile-tRNA(Ile) + 49 Leu-tRNA(Leu) + 12 Trp-tRNA(Trp) + 15 Met-tRNA(Met) + 3 Cys-tRNA(Cys) + 13 His-tRNA(His) + 28 Tyr-tRNA(Tyr) + 32 Ala-tRNA(Ala) + 22 Asn-tRNA(Asn) + 15 Gln-tRNA(Gln) + 48 Gly-tRNA(Gly) + 41 Lys-tRNA(Lys) + 29 Phe-tRNA(Phe) + 35 Pro-tRNA(Pro) + 25 Ser-tRNA(Ser) + 36 Thr-tRNA(Thr) + 39 Asp-tRNA(Asp) + 19 s_0428 + 42 s_0748 -> 2226 H+ + 1113 ADP + 2226 phosphate + 1113 GDP + 19 tRNA(Val), cytoplasmic + 34 tRNA(Ile), cytoplasmic + 49 tRNA(Leu), cytoplasmic + 12 tRNA(Trp), cytoplasmic + 15 tRNA(Met), cytoplasmic + 3 tRNA(Cys), cytoplasmic + 13 tRNA(His), cytoplasmic + 28 tRNA(Tyr), cytoplasmic + 32 tRNA(Ala), cytoplasmic + 22 tRNA(Asn), cytoplasmic + 15 tRNA(Gln), cytoplasmic + 48 tRNA(Gly), cytoplasmic + 41 tRNA(Lys), cytoplasmic + 29 tRNA(Phe), cytoplasmic + 35 tRNA(Pro), cytoplasmic + 25 tRNA(Ser), cytoplasmic + 36 tRNA(Thr), cytoplasmic + 39 tRNA(Asp), cytoplasmic + KLMA 80200 peptide + 19 s_1583 + 42 s_1591  (cytoplasm)

15682. r_KLMA_80204_peptide_translation
   693 ATP + 1386 H2O + 693 GTP + 32 Val-tRNA(Val) + 24 Ile-tRNA(Ile) + 36 Leu-tRNA(Leu) + 5 Trp-tRNA(Trp) + 7 Met-tRNA(Met) + 6 Cys-tRNA(Cys) + 3 His-tRNA(His) + 11 Tyr-tRNA(Tyr) + 22 Ala-tRNA(Ala) + 18 Asn-tRNA(Asn) + 10 Gln-tRNA(Gln) + 24 Gly-tRNA(Gly) + 26 Lys-tRNA(Lys) + 31 Phe-tRNA(Phe) + 10 Pro-tRNA(Pro) + 33 Ser-tRNA(Ser) + 18 Thr-tRNA(Thr) + 9 Asp-tRNA(Asp) + 7 s_0428 + 14 s_0748 -> 1386 H+ + 693 ADP + 1386 phosphate + 693 GDP + 32 tRNA(Val), cytoplasmic + 24 tRNA(Ile), cytoplasmic + 36 tRNA(Leu), cytoplasmic + 5 tRNA(Trp), cytoplasmic + 7 tRNA(Met), cytoplasmic + 6 tRNA(Cys), cytoplasmic + 3 tRNA(His), cytoplasmic + 11 tRNA(Tyr), cytoplasmic + 22 tRNA(Ala), cytoplasmic + 18 tRNA(Asn), cytoplasmic + 10 tRNA(Gln), cytoplasmic + 24 tRNA(Gly), cytoplasmic + 26 tRNA(Lys), cytoplasmic + 31 tRNA(Phe), cytoplasmic + 10 tRNA(Pro), cytoplasmic + 33 tRNA(Ser), cytoplasmic + 18 tRNA(Thr), cytoplasmic + 9 tRNA(Asp), cytoplasmic + KLMA 80204 peptide + 7 s_1583 + 14 s_1591  (cytoplasm)

15683. r_KLMA_80208_peptide_translation
   1113 ATP + 2226 H2O + 1113 GTP + 19 Val-tRNA(Val) + 34 Ile-tRNA(Ile) + 49 Leu-tRNA(Leu) + 12 Trp-tRNA(Trp) + 15 Met-tRNA(Met) + 3 Cys-tRNA(Cys) + 13 His-tRNA(His) + 28 Tyr-tRNA(Tyr) + 32 Ala-tRNA(Ala) + 22 Asn-tRNA(Asn) + 15 Gln-tRNA(Gln) + 48 Gly-tRNA(Gly) + 41 Lys-tRNA(Lys) + 29 Phe-tRNA(Phe) + 35 Pro-tRNA(Pro) + 25 Ser-tRNA(Ser) + 36 Thr-tRNA(Thr) + 39 Asp-tRNA(Asp) + 19 s_0428 + 42 s_0748 -> 2226 H+ + 1113 ADP + 2226 phosphate + 1113 GDP + 19 tRNA(Val), cytoplasmic + 34 tRNA(Ile), cytoplasmic + 49 tRNA(Leu), cytoplasmic + 12 tRNA(Trp), cytoplasmic + 15 tRNA(Met), cytoplasmic + 3 tRNA(Cys), cytoplasmic + 13 tRNA(His), cytoplasmic + 28 tRNA(Tyr), cytoplasmic + 32 tRNA(Ala), cytoplasmic + 22 tRNA(Asn), cytoplasmic + 15 tRNA(Gln), cytoplasmic + 48 tRNA(Gly), cytoplasmic + 41 tRNA(Lys), cytoplasmic + 29 tRNA(Phe), cytoplasmic + 35 tRNA(Pro), cytoplasmic + 25 tRNA(Ser), cytoplasmic + 36 tRNA(Thr), cytoplasmic + 39 tRNA(Asp), cytoplasmic + KLMA 80208 peptide + 19 s_1583 + 42 s_1591  (cytoplasm)

15684. r_KLMA_80221_peptide_translation
   547 ATP + 1094 H2O + 547 GTP + 29 Val-tRNA(Val) + 16 Ile-tRNA(Ile) + 25 Leu-tRNA(Leu) + Trp-tRNA(Trp) + 4 Met-tRNA(Met) + 5 Cys-tRNA(Cys) + 7 His-tRNA(His) + 7 Tyr-tRNA(Tyr) + 20 Ala-tRNA(Ala) + 9 Asn-tRNA(Asn) + 11 Gln-tRNA(Gln) + 20 Gly-tRNA(Gly) + 19 Lys-tRNA(Lys) + 12 Phe-tRNA(Phe) + 13 Pro-tRNA(Pro) + 21 Ser-tRNA(Ser) + 9 Thr-tRNA(Thr) + 18 Asp-tRNA(Asp) + 13 s_0428 + 14 s_0748 -> 1094 H+ + 547 ADP + 1094 phosphate + 547 GDP + 29 tRNA(Val), cytoplasmic + 16 tRNA(Ile), cytoplasmic + 25 tRNA(Leu), cytoplasmic + tRNA(Trp), cytoplasmic + 4 tRNA(Met), cytoplasmic + 5 tRNA(Cys), cytoplasmic + 7 tRNA(His), cytoplasmic + 7 tRNA(Tyr), cytoplasmic + 20 tRNA(Ala), cytoplasmic + 9 tRNA(Asn), cytoplasmic + 11 tRNA(Gln), cytoplasmic + 20 tRNA(Gly), cytoplasmic + 19 tRNA(Lys), cytoplasmic + 12 tRNA(Phe), cytoplasmic + 13 tRNA(Pro), cytoplasmic + 21 tRNA(Ser), cytoplasmic + 9 tRNA(Thr), cytoplasmic + 18 tRNA(Asp), cytoplasmic + KLMA 80221 peptide + 13 s_1583 + 14 s_1591  (cytoplasm)

15685. r_KLMA_80225_peptide_translation
   1113 ATP + 2226 H2O + 1113 GTP + 19 Val-tRNA(Val) + 34 Ile-tRNA(Ile) + 49 Leu-tRNA(Leu) + 12 Trp-tRNA(Trp) + 15 Met-tRNA(Met) + 3 Cys-tRNA(Cys) + 13 His-tRNA(His) + 28 Tyr-tRNA(Tyr) + 32 Ala-tRNA(Ala) + 22 Asn-tRNA(Asn) + 15 Gln-tRNA(Gln) + 48 Gly-tRNA(Gly) + 41 Lys-tRNA(Lys) + 29 Phe-tRNA(Phe) + 35 Pro-tRNA(Pro) + 25 Ser-tRNA(Ser) + 36 Thr-tRNA(Thr) + 39 Asp-tRNA(Asp) + 19 s_0428 + 42 s_0748 -> 2226 H+ + 1113 ADP + 2226 phosphate + 1113 GDP + 19 tRNA(Val), cytoplasmic + 34 tRNA(Ile), cytoplasmic + 49 tRNA(Leu), cytoplasmic + 12 tRNA(Trp), cytoplasmic + 15 tRNA(Met), cytoplasmic + 3 tRNA(Cys), cytoplasmic + 13 tRNA(His), cytoplasmic + 28 tRNA(Tyr), cytoplasmic + 32 tRNA(Ala), cytoplasmic + 22 tRNA(Asn), cytoplasmic + 15 tRNA(Gln), cytoplasmic + 48 tRNA(Gly), cytoplasmic + 41 tRNA(Lys), cytoplasmic + 29 tRNA(Phe), cytoplasmic + 35 tRNA(Pro), cytoplasmic + 25 tRNA(Ser), cytoplasmic + 36 tRNA(Thr), cytoplasmic + 39 tRNA(Asp), cytoplasmic + KLMA 80225 peptide + 19 s_1583 + 42 s_1591  (cytoplasm)

15686. r_KLMA_80229_peptide_translation
   251 ATP + 502 H2O + 251 GTP + 13 Val-tRNA(Val) + 8 Ile-tRNA(Ile) + 20 Leu-tRNA(Leu) + 2 Met-tRNA(Met) + Cys-tRNA(Cys) + 2 His-tRNA(His) + 2 Tyr-tRNA(Tyr) + 8 Ala-tRNA(Ala) + 8 Asn-tRNA(Asn) + 7 Gln-tRNA(Gln) + 6 Gly-tRNA(Gly) + 7 Lys-tRNA(Lys) + 15 Phe-tRNA(Phe) + 3 Pro-tRNA(Pro) + 12 Ser-tRNA(Ser) + 4 Thr-tRNA(Thr) + 2 Asp-tRNA(Asp) + 3 s_0428 + 2 s_0748 -> 502 H+ + 251 ADP + 502 phosphate + 251 GDP + 13 tRNA(Val), cytoplasmic + 8 tRNA(Ile), cytoplasmic + 20 tRNA(Leu), cytoplasmic + 2 tRNA(Met), cytoplasmic + tRNA(Cys), cytoplasmic + 2 tRNA(His), cytoplasmic + 2 tRNA(Tyr), cytoplasmic + 8 tRNA(Ala), cytoplasmic + 8 tRNA(Asn), cytoplasmic + 7 tRNA(Gln), cytoplasmic + 6 tRNA(Gly), cytoplasmic + 7 tRNA(Lys), cytoplasmic + 15 tRNA(Phe), cytoplasmic + 3 tRNA(Pro), cytoplasmic + 12 tRNA(Ser), cytoplasmic + 4 tRNA(Thr), cytoplasmic + 2 tRNA(Asp), cytoplasmic + KLMA 80229 peptide + 3 s_1583 + 2 s_1591  (cytoplasm)

15687. r_KLMA_80233_peptide_translation
   1451 ATP + 2902 H2O + 1451 GTP + 45 Val-tRNA(Val) + 57 Ile-tRNA(Ile) + 77 Leu-tRNA(Leu) + 5 Trp-tRNA(Trp) + 21 Met-tRNA(Met) + 5 Cys-tRNA(Cys) + 10 His-tRNA(His) + 27 Tyr-tRNA(Tyr) + 40 Ala-tRNA(Ala) + 41 Asn-tRNA(Asn) + 17 Gln-tRNA(Gln) + 48 Gly-tRNA(Gly) + 45 Lys-tRNA(Lys) + 57 Phe-tRNA(Phe) + 36 Pro-tRNA(Pro) + 75 Ser-tRNA(Ser) + 37 Thr-tRNA(Thr) + 31 Asp-tRNA(Asp) + 25 s_0428 + 26 s_0748 -> 2902 H+ + 1451 ADP + 2902 phosphate + 1451 GDP + 45 tRNA(Val), cytoplasmic + 57 tRNA(Ile), cytoplasmic + 77 tRNA(Leu), cytoplasmic + 5 tRNA(Trp), cytoplasmic + 21 tRNA(Met), cytoplasmic + 5 tRNA(Cys), cytoplasmic + 10 tRNA(His), cytoplasmic + 27 tRNA(Tyr), cytoplasmic + 40 tRNA(Ala), cytoplasmic + 41 tRNA(Asn), cytoplasmic + 17 tRNA(Gln), cytoplasmic + 48 tRNA(Gly), cytoplasmic + 45 tRNA(Lys), cytoplasmic + 57 tRNA(Phe), cytoplasmic + 36 tRNA(Pro), cytoplasmic + 75 tRNA(Ser), cytoplasmic + 37 tRNA(Thr), cytoplasmic + 31 tRNA(Asp), cytoplasmic + KLMA 80233 peptide + 25 s_1583 + 26 s_1591  (cytoplasm)

15688. r_KLMA_80235_peptide_translation
   525 ATP + 1050 H2O + 525 GTP + 15 Val-tRNA(Val) + 24 Ile-tRNA(Ile) + 23 Leu-tRNA(Leu) + 5 Met-tRNA(Met) + Cys-tRNA(Cys) + 9 His-tRNA(His) + 5 Tyr-tRNA(Tyr) + 14 Ala-tRNA(Ala) + 18 Asn-tRNA(Asn) + 25 Gln-tRNA(Gln) + 7 Gly-tRNA(Gly) + 16 Lys-tRNA(Lys) + 5 Phe-tRNA(Phe) + 5 Pro-tRNA(Pro) + 19 Ser-tRNA(Ser) + 17 Thr-tRNA(Thr) + 14 Asp-tRNA(Asp) + 13 s_0428 + 27 s_0748 -> 1050 H+ + 525 ADP + 1050 phosphate + 525 GDP + 15 tRNA(Val), cytoplasmic + 24 tRNA(Ile), cytoplasmic + 23 tRNA(Leu), cytoplasmic + 5 tRNA(Met), cytoplasmic + tRNA(Cys), cytoplasmic + 9 tRNA(His), cytoplasmic + 5 tRNA(Tyr), cytoplasmic + 14 tRNA(Ala), cytoplasmic + 18 tRNA(Asn), cytoplasmic + 25 tRNA(Gln), cytoplasmic + 7 tRNA(Gly), cytoplasmic + 16 tRNA(Lys), cytoplasmic + 5 tRNA(Phe), cytoplasmic + 5 tRNA(Pro), cytoplasmic + 19 tRNA(Ser), cytoplasmic + 17 tRNA(Thr), cytoplasmic + 14 tRNA(Asp), cytoplasmic + KLMA 80235 peptide + 13 s_1583 + 27 s_1591  (cytoplasm)

15689. r_KLMA_80238_peptide_translation
   577 ATP + 1154 H2O + 577 GTP + 17 Val-tRNA(Val) + 10 Ile-tRNA(Ile) + 18 Leu-tRNA(Leu) + 7 Trp-tRNA(Trp) + 7 Met-tRNA(Met) + 5 Cys-tRNA(Cys) + 7 His-tRNA(His) + 9 Tyr-tRNA(Tyr) + 15 Ala-tRNA(Ala) + 15 Asn-tRNA(Asn) + 11 Gln-tRNA(Gln) + 20 Gly-tRNA(Gly) + 21 Lys-tRNA(Lys) + 14 Phe-tRNA(Phe) + 24 Pro-tRNA(Pro) + 21 Ser-tRNA(Ser) + 14 Thr-tRNA(Thr) + 25 Asp-tRNA(Asp) + 11 s_0428 + 17 s_0748 -> 1154 H+ + 577 ADP + 1154 phosphate + 577 GDP + 17 tRNA(Val), cytoplasmic + 10 tRNA(Ile), cytoplasmic + 18 tRNA(Leu), cytoplasmic + 7 tRNA(Trp), cytoplasmic + 7 tRNA(Met), cytoplasmic + 5 tRNA(Cys), cytoplasmic + 7 tRNA(His), cytoplasmic + 9 tRNA(Tyr), cytoplasmic + 15 tRNA(Ala), cytoplasmic + 15 tRNA(Asn), cytoplasmic + 11 tRNA(Gln), cytoplasmic + 20 tRNA(Gly), cytoplasmic + 21 tRNA(Lys), cytoplasmic + 14 tRNA(Phe), cytoplasmic + 24 tRNA(Pro), cytoplasmic + 21 tRNA(Ser), cytoplasmic + 14 tRNA(Thr), cytoplasmic + 25 tRNA(Asp), cytoplasmic + KLMA 80238 peptide + 11 s_1583 + 17 s_1591  (cytoplasm)

15690. r_KLMA_80273_peptide_translation
   1147 ATP + 2294 H2O + 1147 GTP + 40 Val-tRNA(Val) + 49 Ile-tRNA(Ile) + 53 Leu-tRNA(Leu) + 7 Trp-tRNA(Trp) + 19 Met-tRNA(Met) + 9 Cys-tRNA(Cys) + 9 His-tRNA(His) + 17 Tyr-tRNA(Tyr) + 45 Ala-tRNA(Ala) + 21 Asn-tRNA(Asn) + 19 Gln-tRNA(Gln) + 47 Gly-tRNA(Gly) + 27 Lys-tRNA(Lys) + 38 Phe-tRNA(Phe) + 20 Pro-tRNA(Pro) + 49 Ser-tRNA(Ser) + 40 Thr-tRNA(Thr) + 23 Asp-tRNA(Asp) + 18 s_0428 + 23 s_0748 -> 2294 H+ + 1147 ADP + 2294 phosphate + 1147 GDP + 40 tRNA(Val), cytoplasmic + 49 tRNA(Ile), cytoplasmic + 53 tRNA(Leu), cytoplasmic + 7 tRNA(Trp), cytoplasmic + 19 tRNA(Met), cytoplasmic + 9 tRNA(Cys), cytoplasmic + 9 tRNA(His), cytoplasmic + 17 tRNA(Tyr), cytoplasmic + 45 tRNA(Ala), cytoplasmic + 21 tRNA(Asn), cytoplasmic + 19 tRNA(Gln), cytoplasmic + 47 tRNA(Gly), cytoplasmic + 27 tRNA(Lys), cytoplasmic + 38 tRNA(Phe), cytoplasmic + 20 tRNA(Pro), cytoplasmic + 49 tRNA(Ser), cytoplasmic + 40 tRNA(Thr), cytoplasmic + 23 tRNA(Asp), cytoplasmic + KLMA 80273 peptide + 18 s_1583 + 23 s_1591  (cytoplasm)

15691. r_KLMA_80276_peptide_translation
   875 ATP + 1750 H2O + 875 GTP + 19 Val-tRNA(Val) + 31 Ile-tRNA(Ile) + 69 Leu-tRNA(Leu) + 11 Trp-tRNA(Trp) + 11 Met-tRNA(Met) + 10 Cys-tRNA(Cys) + 9 His-tRNA(His) + 29 Tyr-tRNA(Tyr) + 18 Ala-tRNA(Ala) + 19 Asn-tRNA(Asn) + 11 Gln-tRNA(Gln) + 31 Gly-tRNA(Gly) + 20 Lys-tRNA(Lys) + 24 Phe-tRNA(Phe) + 20 Pro-tRNA(Pro) + 30 Ser-tRNA(Ser) + 25 Thr-tRNA(Thr) + 16 Asp-tRNA(Asp) + 15 s_0428 + 19 s_0748 -> 1750 H+ + 875 ADP + 1750 phosphate + 875 GDP + 19 tRNA(Val), cytoplasmic + 31 tRNA(Ile), cytoplasmic + 69 tRNA(Leu), cytoplasmic + 11 tRNA(Trp), cytoplasmic + 11 tRNA(Met), cytoplasmic + 10 tRNA(Cys), cytoplasmic + 9 tRNA(His), cytoplasmic + 29 tRNA(Tyr), cytoplasmic + 18 tRNA(Ala), cytoplasmic + 19 tRNA(Asn), cytoplasmic + 11 tRNA(Gln), cytoplasmic + 31 tRNA(Gly), cytoplasmic + 20 tRNA(Lys), cytoplasmic + 24 tRNA(Phe), cytoplasmic + 20 tRNA(Pro), cytoplasmic + 30 tRNA(Ser), cytoplasmic + 25 tRNA(Thr), cytoplasmic + 16 tRNA(Asp), cytoplasmic + KLMA 80276 peptide + 15 s_1583 + 19 s_1591  (cytoplasm)

15692. r_KLMA_80292_peptide_translation
   1033 ATP + 2066 H2O + 1033 GTP + 45 Val-tRNA(Val) + 34 Ile-tRNA(Ile) + 53 Leu-tRNA(Leu) + 14 Trp-tRNA(Trp) + 12 Met-tRNA(Met) + 7 Cys-tRNA(Cys) + 11 His-tRNA(His) + 23 Tyr-tRNA(Tyr) + 30 Ala-tRNA(Ala) + 12 Asn-tRNA(Asn) + 20 Gln-tRNA(Gln) + 29 Gly-tRNA(Gly) + 45 Lys-tRNA(Lys) + 25 Phe-tRNA(Phe) + 24 Pro-tRNA(Pro) + 36 Ser-tRNA(Ser) + 22 Thr-tRNA(Thr) + 26 Asp-tRNA(Asp) + 22 s_0428 + 26 s_0748 -> 2066 H+ + 1033 ADP + 2066 phosphate + 1033 GDP + 45 tRNA(Val), cytoplasmic + 34 tRNA(Ile), cytoplasmic + 53 tRNA(Leu), cytoplasmic + 14 tRNA(Trp), cytoplasmic + 12 tRNA(Met), cytoplasmic + 7 tRNA(Cys), cytoplasmic + 11 tRNA(His), cytoplasmic + 23 tRNA(Tyr), cytoplasmic + 30 tRNA(Ala), cytoplasmic + 12 tRNA(Asn), cytoplasmic + 20 tRNA(Gln), cytoplasmic + 29 tRNA(Gly), cytoplasmic + 45 tRNA(Lys), cytoplasmic + 25 tRNA(Phe), cytoplasmic + 24 tRNA(Pro), cytoplasmic + 36 tRNA(Ser), cytoplasmic + 22 tRNA(Thr), cytoplasmic + 26 tRNA(Asp), cytoplasmic + KLMA 80292 peptide + 22 s_1583 + 26 s_1591  (cytoplasm)

15693. r_KLMA_80294_peptide_translation
   589 ATP + 1178 H2O + 589 GTP + 26 Val-tRNA(Val) + 19 Ile-tRNA(Ile) + 23 Leu-tRNA(Leu) + 5 Trp-tRNA(Trp) + 8 Met-tRNA(Met) + 3 Cys-tRNA(Cys) + 10 His-tRNA(His) + 12 Tyr-tRNA(Tyr) + 15 Ala-tRNA(Ala) + 7 Asn-tRNA(Asn) + 10 Gln-tRNA(Gln) + 15 Gly-tRNA(Gly) + 21 Lys-tRNA(Lys) + 12 Phe-tRNA(Phe) + 15 Pro-tRNA(Pro) + 23 Ser-tRNA(Ser) + 17 Thr-tRNA(Thr) + 20 Asp-tRNA(Asp) + 9 s_0428 + 24 s_0748 -> 1178 H+ + 589 ADP + 1178 phosphate + 589 GDP + 26 tRNA(Val), cytoplasmic + 19 tRNA(Ile), cytoplasmic + 23 tRNA(Leu), cytoplasmic + 5 tRNA(Trp), cytoplasmic + 8 tRNA(Met), cytoplasmic + 3 tRNA(Cys), cytoplasmic + 10 tRNA(His), cytoplasmic + 12 tRNA(Tyr), cytoplasmic + 15 tRNA(Ala), cytoplasmic + 7 tRNA(Asn), cytoplasmic + 10 tRNA(Gln), cytoplasmic + 15 tRNA(Gly), cytoplasmic + 21 tRNA(Lys), cytoplasmic + 12 tRNA(Phe), cytoplasmic + 15 tRNA(Pro), cytoplasmic + 23 tRNA(Ser), cytoplasmic + 17 tRNA(Thr), cytoplasmic + 20 tRNA(Asp), cytoplasmic + KLMA 80294 peptide + 9 s_1583 + 24 s_1591  (cytoplasm)

15694. r_KLMA_80296_peptide_translation
   451 ATP + 902 H2O + 451 GTP + 15 Val-tRNA(Val) + 14 Ile-tRNA(Ile) + 25 Leu-tRNA(Leu) + 2 Trp-tRNA(Trp) + 8 Met-tRNA(Met) + 3 Cys-tRNA(Cys) + His-tRNA(His) + 4 Tyr-tRNA(Tyr) + 12 Ala-tRNA(Ala) + 11 Asn-tRNA(Asn) + 7 Gln-tRNA(Gln) + 15 Gly-tRNA(Gly) + 15 Lys-tRNA(Lys) + 8 Phe-tRNA(Phe) + 12 Pro-tRNA(Pro) + 12 Ser-tRNA(Ser) + 14 Thr-tRNA(Thr) + 13 Asp-tRNA(Asp) + 13 s_0428 + 21 s_0748 -> 902 H+ + 451 ADP + 902 phosphate + 451 GDP + 15 tRNA(Val), cytoplasmic + 14 tRNA(Ile), cytoplasmic + 25 tRNA(Leu), cytoplasmic + 2 tRNA(Trp), cytoplasmic + 8 tRNA(Met), cytoplasmic + 3 tRNA(Cys), cytoplasmic + tRNA(His), cytoplasmic + 4 tRNA(Tyr), cytoplasmic + 12 tRNA(Ala), cytoplasmic + 11 tRNA(Asn), cytoplasmic + 7 tRNA(Gln), cytoplasmic + 15 tRNA(Gly), cytoplasmic + 15 tRNA(Lys), cytoplasmic + 8 tRNA(Phe), cytoplasmic + 12 tRNA(Pro), cytoplasmic + 12 tRNA(Ser), cytoplasmic + 14 tRNA(Thr), cytoplasmic + 13 tRNA(Asp), cytoplasmic + KLMA 80296 peptide + 13 s_1583 + 21 s_1591  (cytoplasm)

15695. r_KLMA_80299_peptide_translation
   2775 ATP + 5550 H2O + 2775 GTP + 108 Val-tRNA(Val) + 85 Ile-tRNA(Ile) + 142 Leu-tRNA(Leu) + 16 Trp-tRNA(Trp) + 18 Met-tRNA(Met) + 12 Cys-tRNA(Cys) + 24 His-tRNA(His) + 45 Tyr-tRNA(Tyr) + 93 Ala-tRNA(Ala) + 61 Asn-tRNA(Asn) + 47 Gln-tRNA(Gln) + 95 Gly-tRNA(Gly) + 85 Lys-tRNA(Lys) + 58 Phe-tRNA(Phe) + 70 Pro-tRNA(Pro) + 110 Ser-tRNA(Ser) + 87 Thr-tRNA(Thr) + 90 Asp-tRNA(Asp) + 61 s_0428 + 80 s_0748 -> 5550 H+ + 2775 ADP + 5550 phosphate + 2775 GDP + 108 tRNA(Val), cytoplasmic + 85 tRNA(Ile), cytoplasmic + 142 tRNA(Leu), cytoplasmic + 16 tRNA(Trp), cytoplasmic + 18 tRNA(Met), cytoplasmic + 12 tRNA(Cys), cytoplasmic + 24 tRNA(His), cytoplasmic + 45 tRNA(Tyr), cytoplasmic + 93 tRNA(Ala), cytoplasmic + 61 tRNA(Asn), cytoplasmic + 47 tRNA(Gln), cytoplasmic + 95 tRNA(Gly), cytoplasmic + 85 tRNA(Lys), cytoplasmic + 58 tRNA(Phe), cytoplasmic + 70 tRNA(Pro), cytoplasmic + 110 tRNA(Ser), cytoplasmic + 87 tRNA(Thr), cytoplasmic + 90 tRNA(Asp), cytoplasmic + KLMA 80299 peptide + 61 s_1583 + 80 s_1591  (cytoplasm)

15696. r_KLMA_80301_peptide_translation
   319 ATP + 638 H2O + 319 GTP + 11 Val-tRNA(Val) + 6 Ile-tRNA(Ile) + 9 Leu-tRNA(Leu) + Trp-tRNA(Trp) + 4 Met-tRNA(Met) + 4 Cys-tRNA(Cys) + 5 His-tRNA(His) + 6 Tyr-tRNA(Tyr) + 8 Ala-tRNA(Ala) + 7 Asn-tRNA(Asn) + 8 Gln-tRNA(Gln) + 11 Gly-tRNA(Gly) + 15 Lys-tRNA(Lys) + 12 Phe-tRNA(Phe) + 6 Pro-tRNA(Pro) + 11 Ser-tRNA(Ser) + 5 Thr-tRNA(Thr) + 9 Asp-tRNA(Asp) + 8 s_0428 + 13 s_0748 -> 638 H+ + 319 ADP + 638 phosphate + 319 GDP + 11 tRNA(Val), cytoplasmic + 6 tRNA(Ile), cytoplasmic + 9 tRNA(Leu), cytoplasmic + tRNA(Trp), cytoplasmic + 4 tRNA(Met), cytoplasmic + 4 tRNA(Cys), cytoplasmic + 5 tRNA(His), cytoplasmic + 6 tRNA(Tyr), cytoplasmic + 8 tRNA(Ala), cytoplasmic + 7 tRNA(Asn), cytoplasmic + 8 tRNA(Gln), cytoplasmic + 11 tRNA(Gly), cytoplasmic + 15 tRNA(Lys), cytoplasmic + 12 tRNA(Phe), cytoplasmic + 6 tRNA(Pro), cytoplasmic + 11 tRNA(Ser), cytoplasmic + 5 tRNA(Thr), cytoplasmic + 9 tRNA(Asp), cytoplasmic + KLMA 80301 peptide + 8 s_1583 + 13 s_1591  (cytoplasm)

15697. r_KLMA_80302_peptide_translation
   1361 ATP + 2722 H2O + 1361 GTP + 44 Val-tRNA(Val) + 35 Ile-tRNA(Ile) + 67 Leu-tRNA(Leu) + 8 Trp-tRNA(Trp) + 5 Met-tRNA(Met) + 3 Cys-tRNA(Cys) + 17 His-tRNA(His) + 25 Tyr-tRNA(Tyr) + 65 Ala-tRNA(Ala) + 32 Asn-tRNA(Asn) + 26 Gln-tRNA(Gln) + 60 Gly-tRNA(Gly) + 41 Lys-tRNA(Lys) + 31 Phe-tRNA(Phe) + 38 Pro-tRNA(Pro) + 52 Ser-tRNA(Ser) + 32 Thr-tRNA(Thr) + 35 Asp-tRNA(Asp) + 22 s_0428 + 42 s_0748 -> 2722 H+ + 1361 ADP + 2722 phosphate + 1361 GDP + 44 tRNA(Val), cytoplasmic + 35 tRNA(Ile), cytoplasmic + 67 tRNA(Leu), cytoplasmic + 8 tRNA(Trp), cytoplasmic + 5 tRNA(Met), cytoplasmic + 3 tRNA(Cys), cytoplasmic + 17 tRNA(His), cytoplasmic + 25 tRNA(Tyr), cytoplasmic + 65 tRNA(Ala), cytoplasmic + 32 tRNA(Asn), cytoplasmic + 26 tRNA(Gln), cytoplasmic + 60 tRNA(Gly), cytoplasmic + 41 tRNA(Lys), cytoplasmic + 31 tRNA(Phe), cytoplasmic + 38 tRNA(Pro), cytoplasmic + 52 tRNA(Ser), cytoplasmic + 32 tRNA(Thr), cytoplasmic + 35 tRNA(Asp), cytoplasmic + KLMA 80302 peptide + 22 s_1583 + 42 s_1591  (cytoplasm)

15698. r_KLMA_80306_peptide_translation
   705 ATP + 1410 H2O + 705 GTP + 36 Val-tRNA(Val) + 22 Ile-tRNA(Ile) + 23 Leu-tRNA(Leu) + 5 Trp-tRNA(Trp) + 8 Met-tRNA(Met) + 6 Cys-tRNA(Cys) + 6 His-tRNA(His) + 13 Tyr-tRNA(Tyr) + 38 Ala-tRNA(Ala) + 11 Asn-tRNA(Asn) + 9 Gln-tRNA(Gln) + 43 Gly-tRNA(Gly) + 30 Lys-tRNA(Lys) + 8 Phe-tRNA(Phe) + 15 Pro-tRNA(Pro) + 19 Ser-tRNA(Ser) + 15 Thr-tRNA(Thr) + 15 Asp-tRNA(Asp) + 6 s_0428 + 24 s_0748 -> 1410 H+ + 705 ADP + 1410 phosphate + 705 GDP + 36 tRNA(Val), cytoplasmic + 22 tRNA(Ile), cytoplasmic + 23 tRNA(Leu), cytoplasmic + 5 tRNA(Trp), cytoplasmic + 8 tRNA(Met), cytoplasmic + 6 tRNA(Cys), cytoplasmic + 6 tRNA(His), cytoplasmic + 13 tRNA(Tyr), cytoplasmic + 38 tRNA(Ala), cytoplasmic + 11 tRNA(Asn), cytoplasmic + 9 tRNA(Gln), cytoplasmic + 43 tRNA(Gly), cytoplasmic + 30 tRNA(Lys), cytoplasmic + 8 tRNA(Phe), cytoplasmic + 15 tRNA(Pro), cytoplasmic + 19 tRNA(Ser), cytoplasmic + 15 tRNA(Thr), cytoplasmic + 15 tRNA(Asp), cytoplasmic + KLMA 80306 peptide + 6 s_1583 + 24 s_1591  (cytoplasm)

15699. r_KLMA_80312_peptide_translation
   1335 ATP + 2670 H2O + 1335 GTP + 51 Val-tRNA(Val) + 36 Ile-tRNA(Ile) + 53 Leu-tRNA(Leu) + 7 Trp-tRNA(Trp) + 15 Met-tRNA(Met) + 5 Cys-tRNA(Cys) + 12 His-tRNA(His) + 20 Tyr-tRNA(Tyr) + 56 Ala-tRNA(Ala) + 22 Asn-tRNA(Asn) + 14 Gln-tRNA(Gln) + 40 Gly-tRNA(Gly) + 59 Lys-tRNA(Lys) + 32 Phe-tRNA(Phe) + 30 Pro-tRNA(Pro) + 39 Ser-tRNA(Ser) + 33 Thr-tRNA(Thr) + 40 Asp-tRNA(Asp) + 36 s_0428 + 67 s_0748 -> 2670 H+ + 1335 ADP + 2670 phosphate + 1335 GDP + 51 tRNA(Val), cytoplasmic + 36 tRNA(Ile), cytoplasmic + 53 tRNA(Leu), cytoplasmic + 7 tRNA(Trp), cytoplasmic + 15 tRNA(Met), cytoplasmic + 5 tRNA(Cys), cytoplasmic + 12 tRNA(His), cytoplasmic + 20 tRNA(Tyr), cytoplasmic + 56 tRNA(Ala), cytoplasmic + 22 tRNA(Asn), cytoplasmic + 14 tRNA(Gln), cytoplasmic + 40 tRNA(Gly), cytoplasmic + 59 tRNA(Lys), cytoplasmic + 32 tRNA(Phe), cytoplasmic + 30 tRNA(Pro), cytoplasmic + 39 tRNA(Ser), cytoplasmic + 33 tRNA(Thr), cytoplasmic + 40 tRNA(Asp), cytoplasmic + KLMA 80312 peptide + 36 s_1583 + 67 s_1591  (cytoplasm)

15700. r_KLMA_80317_peptide_translation
   1013 ATP + 2026 H2O + 1013 GTP + 42 Val-tRNA(Val) + 35 Ile-tRNA(Ile) + 47 Leu-tRNA(Leu) + 10 Trp-tRNA(Trp) + 9 Met-tRNA(Met) + 5 Cys-tRNA(Cys) + 14 His-tRNA(His) + 21 Tyr-tRNA(Tyr) + 27 Ala-tRNA(Ala) + 28 Asn-tRNA(Asn) + 19 Gln-tRNA(Gln) + 35 Gly-tRNA(Gly) + 31 Lys-tRNA(Lys) + 24 Phe-tRNA(Phe) + 20 Pro-tRNA(Pro) + 41 Ser-tRNA(Ser) + 20 Thr-tRNA(Thr) + 20 Asp-tRNA(Asp) + 18 s_0428 + 40 s_0748 -> 2026 H+ + 1013 ADP + 2026 phosphate + 1013 GDP + 42 tRNA(Val), cytoplasmic + 35 tRNA(Ile), cytoplasmic + 47 tRNA(Leu), cytoplasmic + 10 tRNA(Trp), cytoplasmic + 9 tRNA(Met), cytoplasmic + 5 tRNA(Cys), cytoplasmic + 14 tRNA(His), cytoplasmic + 21 tRNA(Tyr), cytoplasmic + 27 tRNA(Ala), cytoplasmic + 28 tRNA(Asn), cytoplasmic + 19 tRNA(Gln), cytoplasmic + 35 tRNA(Gly), cytoplasmic + 31 tRNA(Lys), cytoplasmic + 24 tRNA(Phe), cytoplasmic + 20 tRNA(Pro), cytoplasmic + 41 tRNA(Ser), cytoplasmic + 20 tRNA(Thr), cytoplasmic + 20 tRNA(Asp), cytoplasmic + KLMA 80317 peptide + 18 s_1583 + 40 s_1591  (cytoplasm)

15701. r_KLMA_80318_peptide_translation
   1143 ATP + 2286 H2O + 1143 GTP + 35 Val-tRNA(Val) + 34 Ile-tRNA(Ile) + 57 Leu-tRNA(Leu) + 7 Trp-tRNA(Trp) + 14 Met-tRNA(Met) + 3 Cys-tRNA(Cys) + 10 His-tRNA(His) + 26 Tyr-tRNA(Tyr) + 39 Ala-tRNA(Ala) + 26 Asn-tRNA(Asn) + 18 Gln-tRNA(Gln) + 40 Gly-tRNA(Gly) + 41 Lys-tRNA(Lys) + 20 Phe-tRNA(Phe) + 34 Pro-tRNA(Pro) + 40 Ser-tRNA(Ser) + 31 Thr-tRNA(Thr) + 32 Asp-tRNA(Asp) + 18 s_0428 + 46 s_0748 -> 2286 H+ + 1143 ADP + 2286 phosphate + 1143 GDP + 35 tRNA(Val), cytoplasmic + 34 tRNA(Ile), cytoplasmic + 57 tRNA(Leu), cytoplasmic + 7 tRNA(Trp), cytoplasmic + 14 tRNA(Met), cytoplasmic + 3 tRNA(Cys), cytoplasmic + 10 tRNA(His), cytoplasmic + 26 tRNA(Tyr), cytoplasmic + 39 tRNA(Ala), cytoplasmic + 26 tRNA(Asn), cytoplasmic + 18 tRNA(Gln), cytoplasmic + 40 tRNA(Gly), cytoplasmic + 41 tRNA(Lys), cytoplasmic + 20 tRNA(Phe), cytoplasmic + 34 tRNA(Pro), cytoplasmic + 40 tRNA(Ser), cytoplasmic + 31 tRNA(Thr), cytoplasmic + 32 tRNA(Asp), cytoplasmic + KLMA 80318 peptide + 18 s_1583 + 46 s_1591  (cytoplasm)

15702. r_KLMA_80322_peptide_translation
   127 ATP + 254 H2O + 127 GTP + 3 Val-tRNA(Val) + 6 Ile-tRNA(Ile) + 6 Leu-tRNA(Leu) + 2 Trp-tRNA(Trp) + 4 Met-tRNA(Met) + 2 His-tRNA(His) + 3 Tyr-tRNA(Tyr) + 5 Ala-tRNA(Ala) + 2 Asn-tRNA(Asn) + 3 Gln-tRNA(Gln) + 2 Gly-tRNA(Gly) + 6 Lys-tRNA(Lys) + 4 Phe-tRNA(Phe) + 7 Pro-tRNA(Pro) + 4 Ser-tRNA(Ser) + 3 s_0428 + s_0748 -> 254 H+ + 127 ADP + 254 phosphate + 127 GDP + 3 tRNA(Val), cytoplasmic + 6 tRNA(Ile), cytoplasmic + 6 tRNA(Leu), cytoplasmic + 2 tRNA(Trp), cytoplasmic + 4 tRNA(Met), cytoplasmic + 2 tRNA(His), cytoplasmic + 3 tRNA(Tyr), cytoplasmic + 5 tRNA(Ala), cytoplasmic + 2 tRNA(Asn), cytoplasmic + 3 tRNA(Gln), cytoplasmic + 2 tRNA(Gly), cytoplasmic + 6 tRNA(Lys), cytoplasmic + 4 tRNA(Phe), cytoplasmic + 7 tRNA(Pro), cytoplasmic + 4 tRNA(Ser), cytoplasmic + KLMA 80322 peptide + 3 s_1583 + s_1591  (cytoplasm)

15703. r_KLMA_80332_peptide_translation
   521 ATP + 1042 H2O + 521 GTP + 16 Val-tRNA(Val) + 26 Ile-tRNA(Ile) + 22 Leu-tRNA(Leu) + Trp-tRNA(Trp) + 5 Met-tRNA(Met) + Cys-tRNA(Cys) + 5 His-tRNA(His) + 10 Tyr-tRNA(Tyr) + 10 Ala-tRNA(Ala) + 13 Asn-tRNA(Asn) + 7 Gln-tRNA(Gln) + 7 Gly-tRNA(Gly) + 24 Lys-tRNA(Lys) + 14 Phe-tRNA(Phe) + 14 Pro-tRNA(Pro) + 15 Ser-tRNA(Ser) + 14 Thr-tRNA(Thr) + 15 Asp-tRNA(Asp) + 13 s_0428 + 28 s_0748 -> 1042 H+ + 521 ADP + 1042 phosphate + 521 GDP + 16 tRNA(Val), cytoplasmic + 26 tRNA(Ile), cytoplasmic + 22 tRNA(Leu), cytoplasmic + tRNA(Trp), cytoplasmic + 5 tRNA(Met), cytoplasmic + tRNA(Cys), cytoplasmic + 5 tRNA(His), cytoplasmic + 10 tRNA(Tyr), cytoplasmic + 10 tRNA(Ala), cytoplasmic + 13 tRNA(Asn), cytoplasmic + 7 tRNA(Gln), cytoplasmic + 7 tRNA(Gly), cytoplasmic + 24 tRNA(Lys), cytoplasmic + 14 tRNA(Phe), cytoplasmic + 14 tRNA(Pro), cytoplasmic + 15 tRNA(Ser), cytoplasmic + 14 tRNA(Thr), cytoplasmic + 15 tRNA(Asp), cytoplasmic + KLMA 80332 peptide + 13 s_1583 + 28 s_1591  (cytoplasm)

15704. r_KLMA_80334_peptide_translation
   307 ATP + 614 H2O + 307 GTP + 8 Val-tRNA(Val) + 11 Ile-tRNA(Ile) + 11 Leu-tRNA(Leu) + 2 Trp-tRNA(Trp) + 7 Met-tRNA(Met) + 5 Cys-tRNA(Cys) + 3 His-tRNA(His) + 7 Tyr-tRNA(Tyr) + 6 Ala-tRNA(Ala) + 5 Asn-tRNA(Asn) + 2 Gln-tRNA(Gln) + 20 Gly-tRNA(Gly) + 11 Lys-tRNA(Lys) + 3 Phe-tRNA(Phe) + 5 Pro-tRNA(Pro) + 7 Ser-tRNA(Ser) + 9 Thr-tRNA(Thr) + 9 Asp-tRNA(Asp) + 6 s_0428 + 16 s_0748 -> 614 H+ + 307 ADP + 614 phosphate + 307 GDP + 8 tRNA(Val), cytoplasmic + 11 tRNA(Ile), cytoplasmic + 11 tRNA(Leu), cytoplasmic + 2 tRNA(Trp), cytoplasmic + 7 tRNA(Met), cytoplasmic + 5 tRNA(Cys), cytoplasmic + 3 tRNA(His), cytoplasmic + 7 tRNA(Tyr), cytoplasmic + 6 tRNA(Ala), cytoplasmic + 5 tRNA(Asn), cytoplasmic + 2 tRNA(Gln), cytoplasmic + 20 tRNA(Gly), cytoplasmic + 11 tRNA(Lys), cytoplasmic + 3 tRNA(Phe), cytoplasmic + 5 tRNA(Pro), cytoplasmic + 7 tRNA(Ser), cytoplasmic + 9 tRNA(Thr), cytoplasmic + 9 tRNA(Asp), cytoplasmic + KLMA 80334 peptide + 6 s_1583 + 16 s_1591  (cytoplasm)

15705. r_KLMA_80336_peptide_translation
   1105 ATP + 2210 H2O + 1105 GTP + 31 Val-tRNA(Val) + 32 Ile-tRNA(Ile) + 57 Leu-tRNA(Leu) + 9 Trp-tRNA(Trp) + 15 Met-tRNA(Met) + 11 Cys-tRNA(Cys) + 13 His-tRNA(His) + 24 Tyr-tRNA(Tyr) + 24 Ala-tRNA(Ala) + 30 Asn-tRNA(Asn) + 23 Gln-tRNA(Gln) + 29 Gly-tRNA(Gly) + 40 Lys-tRNA(Lys) + 17 Phe-tRNA(Phe) + 22 Pro-tRNA(Pro) + 52 Ser-tRNA(Ser) + 25 Thr-tRNA(Thr) + 36 Asp-tRNA(Asp) + 24 s_0428 + 38 s_0748 -> 2210 H+ + 1105 ADP + 2210 phosphate + 1105 GDP + 31 tRNA(Val), cytoplasmic + 32 tRNA(Ile), cytoplasmic + 57 tRNA(Leu), cytoplasmic + 9 tRNA(Trp), cytoplasmic + 15 tRNA(Met), cytoplasmic + 11 tRNA(Cys), cytoplasmic + 13 tRNA(His), cytoplasmic + 24 tRNA(Tyr), cytoplasmic + 24 tRNA(Ala), cytoplasmic + 30 tRNA(Asn), cytoplasmic + 23 tRNA(Gln), cytoplasmic + 29 tRNA(Gly), cytoplasmic + 40 tRNA(Lys), cytoplasmic + 17 tRNA(Phe), cytoplasmic + 22 tRNA(Pro), cytoplasmic + 52 tRNA(Ser), cytoplasmic + 25 tRNA(Thr), cytoplasmic + 36 tRNA(Asp), cytoplasmic + KLMA 80336 peptide + 24 s_1583 + 38 s_1591  (cytoplasm)

15706. r_KLMA_80337_peptide_translation
   179 ATP + 358 H2O + 179 GTP + 10 Val-tRNA(Val) + 3 Ile-tRNA(Ile) + 10 Leu-tRNA(Leu) + 2 Met-tRNA(Met) + His-tRNA(His) + Tyr-tRNA(Tyr) + 10 Ala-tRNA(Ala) + 3 Asn-tRNA(Asn) + 5 Gln-tRNA(Gln) + 7 Gly-tRNA(Gly) + 8 Lys-tRNA(Lys) + 5 Phe-tRNA(Phe) + 3 Pro-tRNA(Pro) + 9 Ser-tRNA(Ser) + 3 Thr-tRNA(Thr) + 3 Asp-tRNA(Asp) + 4 s_0428 + 2 s_0748 -> 358 H+ + 179 ADP + 358 phosphate + 179 GDP + 10 tRNA(Val), cytoplasmic + 3 tRNA(Ile), cytoplasmic + 10 tRNA(Leu), cytoplasmic + 2 tRNA(Met), cytoplasmic + tRNA(His), cytoplasmic + tRNA(Tyr), cytoplasmic + 10 tRNA(Ala), cytoplasmic + 3 tRNA(Asn), cytoplasmic + 5 tRNA(Gln), cytoplasmic + 7 tRNA(Gly), cytoplasmic + 8 tRNA(Lys), cytoplasmic + 5 tRNA(Phe), cytoplasmic + 3 tRNA(Pro), cytoplasmic + 9 tRNA(Ser), cytoplasmic + 3 tRNA(Thr), cytoplasmic + 3 tRNA(Asp), cytoplasmic + KLMA 80337 peptide + 4 s_1583 + 2 s_1591  (cytoplasm)

15707. r_KLMA_80339_peptide_translation
   735 ATP + 1470 H2O + 735 GTP + 30 Val-tRNA(Val) + 21 Ile-tRNA(Ile) + 29 Leu-tRNA(Leu) + 4 Trp-tRNA(Trp) + 7 Met-tRNA(Met) + 11 Cys-tRNA(Cys) + 10 His-tRNA(His) + 13 Tyr-tRNA(Tyr) + 29 Ala-tRNA(Ala) + 11 Asn-tRNA(Asn) + 9 Gln-tRNA(Gln) + 36 Gly-tRNA(Gly) + 29 Lys-tRNA(Lys) + 15 Phe-tRNA(Phe) + 19 Pro-tRNA(Pro) + 22 Ser-tRNA(Ser) + 13 Thr-tRNA(Thr) + 17 Asp-tRNA(Asp) + 12 s_0428 + 30 s_0748 -> 1470 H+ + 735 ADP + 1470 phosphate + 735 GDP + 30 tRNA(Val), cytoplasmic + 21 tRNA(Ile), cytoplasmic + 29 tRNA(Leu), cytoplasmic + 4 tRNA(Trp), cytoplasmic + 7 tRNA(Met), cytoplasmic + 11 tRNA(Cys), cytoplasmic + 10 tRNA(His), cytoplasmic + 13 tRNA(Tyr), cytoplasmic + 29 tRNA(Ala), cytoplasmic + 11 tRNA(Asn), cytoplasmic + 9 tRNA(Gln), cytoplasmic + 36 tRNA(Gly), cytoplasmic + 29 tRNA(Lys), cytoplasmic + 15 tRNA(Phe), cytoplasmic + 19 tRNA(Pro), cytoplasmic + 22 tRNA(Ser), cytoplasmic + 13 tRNA(Thr), cytoplasmic + 17 tRNA(Asp), cytoplasmic + KLMA 80339 peptide + 12 s_1583 + 30 s_1591  (cytoplasm)

15708. r_KLMA_80344_peptide_translation
   1017 ATP + 2034 H2O + 1017 GTP + 32 Val-tRNA(Val) + 37 Ile-tRNA(Ile) + 41 Leu-tRNA(Leu) + 2 Trp-tRNA(Trp) + 16 Met-tRNA(Met) + 7 Cys-tRNA(Cys) + 15 His-tRNA(His) + 20 Tyr-tRNA(Tyr) + 35 Ala-tRNA(Ala) + 17 Asn-tRNA(Asn) + 27 Gln-tRNA(Gln) + 30 Gly-tRNA(Gly) + 37 Lys-tRNA(Lys) + 18 Phe-tRNA(Phe) + 28 Pro-tRNA(Pro) + 31 Ser-tRNA(Ser) + 31 Thr-tRNA(Thr) + 30 Asp-tRNA(Asp) + 19 s_0428 + 35 s_0748 -> 2034 H+ + 1017 ADP + 2034 phosphate + 1017 GDP + 32 tRNA(Val), cytoplasmic + 37 tRNA(Ile), cytoplasmic + 41 tRNA(Leu), cytoplasmic + 2 tRNA(Trp), cytoplasmic + 16 tRNA(Met), cytoplasmic + 7 tRNA(Cys), cytoplasmic + 15 tRNA(His), cytoplasmic + 20 tRNA(Tyr), cytoplasmic + 35 tRNA(Ala), cytoplasmic + 17 tRNA(Asn), cytoplasmic + 27 tRNA(Gln), cytoplasmic + 30 tRNA(Gly), cytoplasmic + 37 tRNA(Lys), cytoplasmic + 18 tRNA(Phe), cytoplasmic + 28 tRNA(Pro), cytoplasmic + 31 tRNA(Ser), cytoplasmic + 31 tRNA(Thr), cytoplasmic + 30 tRNA(Asp), cytoplasmic + KLMA 80344 peptide + 19 s_1583 + 35 s_1591  (cytoplasm)

15709. r_KLMA_80348_peptide_translation
   1539 ATP + 3078 H2O + 1539 GTP + 67 Val-tRNA(Val) + 39 Ile-tRNA(Ile) + 68 Leu-tRNA(Leu) + 10 Trp-tRNA(Trp) + 10 Met-tRNA(Met) + 3 Cys-tRNA(Cys) + 11 His-tRNA(His) + 27 Tyr-tRNA(Tyr) + 65 Ala-tRNA(Ala) + 36 Asn-tRNA(Asn) + 36 Gln-tRNA(Gln) + 39 Gly-tRNA(Gly) + 60 Lys-tRNA(Lys) + 37 Phe-tRNA(Phe) + 42 Pro-tRNA(Pro) + 46 Ser-tRNA(Ser) + 37 Thr-tRNA(Thr) + 46 Asp-tRNA(Asp) + 34 s_0428 + 56 s_0748 -> 3078 H+ + 1539 ADP + 3078 phosphate + 1539 GDP + 67 tRNA(Val), cytoplasmic + 39 tRNA(Ile), cytoplasmic + 68 tRNA(Leu), cytoplasmic + 10 tRNA(Trp), cytoplasmic + 10 tRNA(Met), cytoplasmic + 3 tRNA(Cys), cytoplasmic + 11 tRNA(His), cytoplasmic + 27 tRNA(Tyr), cytoplasmic + 65 tRNA(Ala), cytoplasmic + 36 tRNA(Asn), cytoplasmic + 36 tRNA(Gln), cytoplasmic + 39 tRNA(Gly), cytoplasmic + 60 tRNA(Lys), cytoplasmic + 37 tRNA(Phe), cytoplasmic + 42 tRNA(Pro), cytoplasmic + 46 tRNA(Ser), cytoplasmic + 37 tRNA(Thr), cytoplasmic + 46 tRNA(Asp), cytoplasmic + KLMA 80348 peptide + 34 s_1583 + 56 s_1591  (cytoplasm)